AGORA2 Staphylococcus lugdunensis M23590: Purine synthesis
Organism: Staphylococcus lugdunensis M23590
11 reactions and 13 genes.

- N6-(1,2-Dicarboxyethyl)-AMP <-> AMP + Fumarate in the cytosol. adenylsuccinate lyase (EC 4.3.2.2), encoded by (HMPREF0790_RS11420 or purB [WP_002477941.1]) or (purB [WP_002477941.1] or HMPREF0790_RS11420).
- (S)-2-[5-Amino-1-(5-phospho-D-ribosyl)imidazole-4-carboxamido]succinate <-> 5-Amino-1-(5-Phospho-D-ribosyl)imidazole-4-carboxamide + Fumarate in the cytosol. adenylosuccinate lyase (EC 4.3.2.2), encoded by (purB [WP_002477941.1] or HMPREF0790_RS11420) or (HMPREF0790_RS11420 or purB [WP_002477941.1]).
- 10-Formyltetrahydrofolate + 5-Amino-1-(5-Phospho-D-ribosyl)imidazole-4-carboxamide <-> 5-Formamido-1-(5-phospho-D-ribosyl)imidazole-4-carboxamide + 5,6,7,8-Tetrahydrofolate in the cytosol. Phosphoribosylaminoimidazolecarboxamide Formyltransferase (EC 2.1.2.3), encoded by 525377.3.733_12.peg.
- Water + IMP <-> 5-Formamido-1-(5-phospho-D-ribosyl)imidazole-4-carboxamide in the cytosol. IMP Cyclohydrolase (EC 2.1.2.3, 3.5.4.10), encoded by 525377.3.733_12.peg.
- L-glutamine + Water + 5-Phospho-alpha-D-ribose 1-diphosphate -> L-glutamate + Diphosphate + 5-Phospho-beta-D-ribosylamine in the cytosol. Glutamine Phosphoribosyldiphosphate Amidotransferase (EC 2.4.2.14), encoded by 525377.3.736.peg.
- ATP + Glycine + 5-Phospho-beta-D-ribosylamine -> ADP + N1-(5-Phospho-D-ribosyl)glycinamide + proton + hydrogenphosphate in the cytosol. phosphoribosylglycinamide synthetase (EC 6.3.4.13), encoded by 525377.3.732.peg.
- 10-Formyltetrahydrofolate + N1-(5-Phospho-D-ribosyl)glycinamide -> N2-Formyl-N1-(5-phospho-D-ribosyl)glycinamide + proton + 5,6,7,8-Tetrahydrofolate in the cytosol. phosphoribosylglycinamide formyltransferase, irreversible (EC 2.1.2.2), encoded by 525377.3.734_3.peg.
- ATP + N2-Formyl-N1-(5-phospho-D-ribosyl)glycinamide + L-glutamine + Water -> ADP + 2-(Formamido)-N1-(5-phospho-D-ribosyl)acetamidine + L-glutamate + proton + hydrogenphosphate in the cytosol. Phosphoribosylformylglycinamidine Synthase (EC 6.3.5.3), encoded by 525377.3.737_5.peg or 525377.3.738_6.peg or 525377.3.739_7.peg.
- ATP + 2-(Formamido)-N1-(5-phospho-D-ribosyl)acetamidine -> ADP + 5-amino-1-(5-phospho-D-ribosyl)imidazole + 2 proton + hydrogenphosphate in the cytosol. phosphoribosylaminoimidazole synthase (EC 6.3.3.1), encoded by 525377.3.735_8.peg.
- 5-amino-1-(5-phospho-D-ribosyl)imidazole + ATP + Bicarbonate -> 5-amino-1-(5-phospho-D-ribosyl)imidazole-4-carboxylate + ADP + proton + hydrogenphosphate in the cytosol. Phosphoribosylaminoimidazole carboxylase (EC 4.1.1.21), encoded by 525377.3.741_9.peg or 525377.3.742_22.peg.
- 5-amino-1-(5-phospho-D-ribosyl)imidazole-4-carboxylate + L-aspartate + ATP -> (S)-2-[5-Amino-1-(5-phospho-D-ribosyl)imidazole-4-carboxamido]succinate + ADP + proton + hydrogenphosphate in the cytosol. phosphoribosylaminoimidazolesuccinocarboxamide synthase (EC 6.3.2.6), encoded by 525377.3.740_10.peg.

Genes: HMPREF0790_RS11420, purB, 525377.3.733_12.peg, 525377.3.741_9.peg, 525377.3.742_22.peg, 525377.3.734_3.peg, 525377.3.736.peg, 525377.3.732.peg, 525377.3.735_8.peg, 525377.3.740_10.peg, 525377.3.737_5.peg, 525377.3.738_6.peg, 525377.3.739_7.peg